2702.454 (emmamglass/bacterialvaginosis_interactions): Taurine and hypotaurine metabolism
Organism: Gardnerella vaginalis
3 reactions and 2 genes.
The model file names no subsystems; reactions are grouped by the subsystem or pathway that their identifiers have in BiGG, VMH, KEGG or MetaCyc, so a group may be only a fragment of its pathway.
The model names genes by KEGG entries, such as gvh:HMPREF9231_0976. These are probably homologs, not this organism's own genes.

1. Acetate Kinase (Ec:2.7.2.1), EC 2.7.2.15
   ATP + Acetate <=> Acetylphosphate + ADP  (cytosol)
   Genes: gvh:HMPREF9231_0976

2. Acetyl-Coa:Phosphate Acetyltransferase, EC 2.3.1.8
   Phosphate + Acetyl-CoA <=> CoA + Acetylphosphate  (cytosol)
   Genes: gvh:HMPREF9231_0975

3. Cysteamine:oxygen oxidoreductase, EC 1.13.11.19
   Cysteamine + O2 <=> H+ + Hypotaurine  (cytosol)